One subsystem of 1252_or_mb1_mdr_rdr_dp_mb2_lib_bz_fix (JorgeAEP/JorgeEspejel_MasterThesis), a genome-scale metabolic model of an organism or community that the file does not name: 5 reactions and 3 genes.
The model file names no subsystems; reactions are grouped by the subsystem or pathway that their identifiers have in BiGG, VMH, KEGG or MetaCyc, so a group may be only a fragment of its pathway.

1. Carnitine 3 dehydrogenase
   L-Carnitine + NAD+ -> 3 dehydrocarnitine + H+ + NADH  (cytosol)

2. 3 oxoacid CoA transferase  Succinyl CoA dehydrocarnitine
   3 dehydrocarnitine + Succinyl-CoA -> 3 dehydrocarnitine coenzyme A + Succinate  (cytosol)
   Genes: JKJOLH_03919 and JKJOLH_03920

3. Glycine betaine CoA C acetyltransferase
   CoA + 3 dehydrocarnitine coenzyme A <-> Acetyl-CoA + Glycine betaine coenzyme A  (cytosol)
   Genes: JKJOLH_03129

4. Glycine betaine CoA thioesterase
   Glycine betaine coenzyme A + H2O -> CoA + Glycine betaine + H+  (cytosol)

5. Gamma glutamyl gamma aminobutyric acid dehydrogenase
   Gamma-glutamyl-gamma-butyraldehyde + H2O + NAD+ <-> Gamma-glutamyl-gamma aminobutyric acid + 2 H+ + NADH  (cytosol)

Genes: JKJOLH_03129, JKJOLH_03919, JKJOLH_03920

Subsystem: Alternate Carbon and Nitrogen source, Amines and Polyamines Metabolism